One subsystem of GCA_002925905.1 (dienerlab/2026_strain_course), a genome-scale metabolic model of an organism or community that the file does not name: 41 reactions and 28 genes.

1. glycine:oxygen oxidoreductase (deaminating), EC 1.4.3.3, 1.4.3.19
   H2O + O2 + Glycine → NH3 + H2O2 + Glyoxalate  (cytosol)

2. butanoyl-CoA:glyoxylate C-butanoyltransferase (thioester-hydrolysing, 1-carboxypropyl-forming), EC 2.3.3.7
   H2O + Glyoxalate + Butyryl-CoA → H+ + CoA + 3-Ethylmalate  (cytosol)

3. Ethanol:NAD+ oxidoreductase, EC 1.1.1.1
   NAD + Ethanol ⇌ H+ + NADH + Acetaldehyde  (cytosol)
   Genes: PRDB01000001_1_326 or PRDB01000002_1_223 or PRDB01000007_1_140 or PRDB01000007_1_37 or PRDB01000014_1_155 or PRDB01000020_1_113

4. rxn00544, EC 4.1.1.1
   TPP + Acetaldehyde ⇌ 2-Hydroxyethyl-ThPP  (cytosol)
   Genes: PRDB01000009_1_19

5. (2R,3S)-3-methylmalate:NAD+ oxidoreductase, EC 1.1.1.85
   NAD + D-erythro-3-Methylmalate → CO2 + NADH + 2-Oxobutyrate  (cytosol)
   Genes: PRDB01000001_1_1039 or PRDB01000011_1_194

6. Glycerol:NAD+ oxidoreductase, EC 1.1.1.1
   NAD + Glycerol ⇌ H+ + NADH + D-Glyceraldehyde  (cytosol)
   Genes: PRDB01000001_1_1184 or PRDB01000001_1_326 or PRDB01000002_1_223 or PRDB01000004_1_70 or PRDB01000007_1_140 or PRDB01000007_1_37 or PRDB01000009_1_18 or PRDB01000013_1_88 or PRDB01000014_1_155 or PRDB01000018_1_3 or PRDB01000020_1_113 or PRDB01000024_1_72

7. Retinol:NAD+ oxidoreductase, EC 1.1.1.1
   NAD + Retinol ⇌ H+ + NADH + Retinal  (cytosol)
   Genes: PRDB01000001_1_326 or PRDB01000002_1_223 or PRDB01000007_1_140 or PRDB01000007_1_37 or PRDB01000014_1_155 or PRDB01000020_1_113

8. (R)-Mevalonate:NAD+ oxidoreductase, EC 1.1.1.1
   NADH + Mevaldate → NAD + Mevalonic acid  (cytosol)
   Genes: PRDB01000001_1_326 or PRDB01000002_1_223 or PRDB01000007_1_140 or PRDB01000007_1_37 or PRDB01000014_1_155 or PRDB01000020_1_113

9. Propane-1,3-diol:NAD+ 1-oxidoreductase, EC 1.1.1.1
   H+ + NADH + Propanal ⇌ NAD + Optal  (cytosol)
   Genes: PRDB01000001_1_326 or PRDB01000002_1_223 or PRDB01000007_1_140 or PRDB01000007_1_37 or PRDB01000014_1_155 or PRDB01000020_1_113

10. D-Ornithine:oxygen oxidoreductase (deaminating), EC 1.4.3.3, 1.4.3.19
   H2O + O2 + D-Ornithine → NH3 + H2O2 + 2-Oxo-5-aminovalerate  (cytosol)

11. Phenylethylalcohol:NAD+ oxidoreductase, EC 1.1.1.1
   NAD + 2-phenylethanol ⇌ H+ + NADH + alpha-Tolualdehyde  (cytosol)
   Genes: PRDB01000001_1_326 or PRDB01000002_1_223 or PRDB01000007_1_140 or PRDB01000007_1_37 or PRDB01000014_1_155 or PRDB01000020_1_113

12. D-Proline:oxygen oxidoreductase (deaminating), EC 1.4.3.3, 1.4.3.19
   O2 + D-Proline → H+ + H2O2 + 1-Pyrroline-2-carboxylate  (cytosol)

13. D-Arginine:oxygen oxidoreductase (deaminating), EC 1.4.3.3, 1.4.3.19
   H2O + O2 + D-Arginine → NH3 + H2O2 + 2-Oxo-5-guanidinopentanoate  (cytosol)

14. rxn02527, EC 1.1.1.-
   H+ + NADH + Butanal ⇌ NAD + n-Butanol  (cytosol)
   Genes: PRDB01000001_1_326 or PRDB01000001_1_717 or PRDB01000001_1_827 or PRDB01000002_1_223 or PRDB01000004_1_69 or PRDB01000014_1_155 or PRDB01000015_1_148 or PRDB01000020_1_113 or PRDB01000022_1_14

15. (3S)-3-Methyl-2-oxopentanoate carboxy-lyase, EC 4.1.1.72
   H+ + 3MOP → CO2 + 2-Methylbutanal  (cytosol)
   Genes: PRDB01000009_1_19

16. cis-4-Hydroxy-D-proline:oxygen oxidoreductase (deaminating), EC 1.4.3.3, 1.4.3.19
   O2 + cis-4-Hydroxy-D-proline → H+ + H2O2 + 1-Pyrroline-4-hydroxy-2-carboxylate  (cytosol)

17. 4-Hydroxyphenylethanol:NAD+ oxidoreductase, EC 1.1.1.1
   NAD + Tyrosol ⇌ H+ + NADH + 4-Hydroxyphenylacetaldehyde  (cytosol)
   Genes: PRDB01000001_1_326 or PRDB01000002_1_223 or PRDB01000007_1_140 or PRDB01000007_1_37 or PRDB01000014_1_155 or PRDB01000020_1_113

18. 3-Isopropylmalate:NAD+ oxidoreductase, EC 1.1.1.85
   NAD + 3-Isopropylmalate ⇌ H+ + NADH + 2-isopropyl-3-oxosuccinate  (cytosol)
   Genes: PRDB01000001_1_1039 or PRDB01000011_1_194

19. rxn03282, EC 1.1.1.1
   NAD + 5beta-Cholestane-3alpha,7alpha,26-triol ⇌ H+ + NADH + 3alpha,7alpha-Dihydroxy-5beta-cholestan-26-al  (cytosol)
   Genes: PRDB01000001_1_326 or PRDB01000002_1_223 or PRDB01000007_1_140 or PRDB01000007_1_37 or PRDB01000014_1_155 or PRDB01000020_1_113

20. 3,4-Dihydroxyphenylethyleneglycol:NAD+ oxidoreductase, EC 1.1.1.1
   NAD + 3,4-Dihydroxyphenylethyleneglycol ⇌ H+ + NADH + 3,4-Dihydroxymandelaldehyde  (cytosol)
   Genes: PRDB01000001_1_326 or PRDB01000002_1_223 or PRDB01000007_1_140 or PRDB01000007_1_37 or PRDB01000014_1_155 or PRDB01000020_1_113

21. 3-Methylbutanol:NAD(P) oxidoreductase, EC 1.1.1.1
   NAD + Isoamyl alcohol ⇌ H+ + NADH + 3-Methylbutanal  (cytosol)
   Genes: PRDB01000001_1_326 or PRDB01000002_1_223 or PRDB01000007_1_140 or PRDB01000007_1_37 or PRDB01000014_1_155 or PRDB01000020_1_113

22. D-alanine:oxygen oxidoreductase (deaminating), EC 1.4.3.3, 1.4.3.19
   H2O + O2 + D-Alanine → NH3 + Pyruvate + H2O2  (cytosol)

23. pyruvate:thiamin diphosphate acetaldehydetransferase (decarboxylating), EC 1.2.4.1
   H+ + Pyruvate + TPP → CO2 + 2-Hydroxyethyl-ThPP  (cytosol)
   Genes: (PRDB01000001_1_1042 or PRDB01000001_1_181 or PRDB01000001_1_379 or PRDB01000003_1_28 or PRDB01000017_1_22) and (PRDB01000001_1_1043 or PRDB01000022_1_47) and PRDB01000022_1_48

24. pyruvate carboxy-lyase (acetaldehyde-forming), EC 4.1.1.1
   H+ + Pyruvate → CO2 + Acetaldehyde  (cytosol)
   Genes: PRDB01000009_1_19

25. sarcosine:oxygen oxidoreductase (deaminating), EC 1.4.3.3, 1.4.3.19
   H2O + O2 + Sarcosine → H2O2 + Glyoxalate + Methanamine  (cytosol)

26. N-ethylglycine:oxygen oxidoreductase (deaminating), EC 1.4.3.3, 1.4.3.19
   H2O + O2 + N-Ethylglycine → H2O2 + Glyoxalate + Ethylamine  (cytosol)

27. 1-hydroxymethylnaphthalene:NAD+ oxidoreductase, EC 1.1.1.1
   NAD + 1-Naphthalenemethanol ⇌ H+ + NADH + 1-Naphthaldehyde  (cytosol)
   Genes: PRDB01000001_1_326 or PRDB01000002_1_223 or PRDB01000007_1_140 or PRDB01000007_1_37 or PRDB01000014_1_155 or PRDB01000020_1_113

28. (2-naphthyl)methanol:NAD+ oxidoreductase, EC 1.1.1.1
   NAD + (2-Naphthyl)methanol ⇌ H+ + NADH + 2-Naphthaldehyde  (cytosol)
   Genes: PRDB01000001_1_326 or PRDB01000002_1_223 or PRDB01000007_1_140 or PRDB01000007_1_37 or PRDB01000014_1_155 or PRDB01000020_1_113

29. Trichloroethanol:NAD+ oxidoreductase, EC 1.1.1.1
   H+ + NADH + Chloral hydrate → H2O + NAD + Trichloroethanol  (cytosol)
   Genes: PRDB01000001_1_326 or PRDB01000002_1_223 or PRDB01000007_1_140 or PRDB01000007_1_37 or PRDB01000014_1_155 or PRDB01000020_1_113

30. cephalosporin C:oxygen oxidoreductase (deaminating), EC 1.4.3.3, 1.4.3.19
   H2O + O2 + Cephalosporin C → NH3 + H2O2 + 7-(5-Carboxyl-5-oxopentanyl)aminocephalosporinate  (cytosol)

31. D-Amino-acid:oxygen oxidoreductase (deaminating), EC 1.4.3.3, 1.4.3.19
   H2O + H+ + O2 + D-Amino acid → NH3 + H2O2 + 2-Oxo acid  (cytosol)

32. 3-isopropylmalate dehydrogenase, EC 1.1.1.85
   NAD + 3-Isopropylmalate → CO2 + NADH + 4MOP  (cytosol)
   Genes: PRDB01000001_1_1039 or PRDB01000011_1_194

33. 4-Methyl-2-oxopentanoate decarboxylase, EC 4.1.1.72
   H+ + 4MOP → CO2 + 3-Methylbutanal  (cytosol)
   Genes: PRDB01000009_1_19

34. alcophosphamide:NAD+ oxidoreductase, EC 1.1.1.1
   H+ + NADH + Aldophosphamide ⇌ NAD + Alcophosphamide  (cytosol)
   Genes: PRDB01000001_1_326 or PRDB01000002_1_223 or PRDB01000007_1_140 or PRDB01000007_1_37 or PRDB01000014_1_155 or PRDB01000020_1_113

35. 2-phenyl-1,3-propanediol monocarbamate:NAD+ oxidoreductase, EC 1.1.1.1
   NAD + 2-Phenyl-1,3-propanediol monocarbamate ⇌ H+ + NADH + 3-Carbamoyl-2-phenylpropionaldehyde  (cytosol)
   Genes: PRDB01000001_1_326 or PRDB01000002_1_223 or PRDB01000007_1_140 or PRDB01000007_1_37 or PRDB01000014_1_155 or PRDB01000020_1_113

36. 4-hydroxy-5-phenyltetrahydro-1,3-oxazin-2-one:NAD+ oxidoreductase, EC 1.1.1.1
   NAD + 4-Hydroxy-5-phenyltetrahydro-1,3-oxazin-2-one ⇌ H+ + NADH + 5-Phenyl-1,3-oxazinane-2,4-dione  (cytosol)
   Genes: PRDB01000001_1_326 or PRDB01000002_1_223 or PRDB01000007_1_140 or PRDB01000007_1_37 or PRDB01000014_1_155 or PRDB01000020_1_113

37. 3-Methyl-2-oxobutanoate decarboxylase, EC 4.1.1.72
   CO2 + 2-methylpropanal → H+ + 3-Methyl-2-oxobutanoate  (cytosol)
   Genes: PRDB01000009_1_19

38. aldehyde dehydrogenase (isobutyl alcohol, NAD), EC 1.1.1.1
   H+ + NADH + 2-methylpropanal → NAD + Isobutyl alcohol  (cytosol)
   Genes: PRDB01000001_1_326 or PRDB01000002_1_223 or PRDB01000007_1_140 or PRDB01000007_1_37 or PRDB01000014_1_155 or PRDB01000020_1_113

39. trans-3-Chloro-2-propene-1-ol:NAD+ oxidoreductase, EC 1.1.1.1
   NAD + trans-3-Chloro-2-propene-1-ol ⇌ H+ + NADH + 3-Chloroallyl aldehyde  (cytosol)
   Genes: PRDB01000001_1_326 or PRDB01000002_1_223 or PRDB01000007_1_140 or PRDB01000007_1_37 or PRDB01000014_1_155 or PRDB01000020_1_113

40. cis-3-Chloro-2-propene-1-ol:NAD+ oxidoreductase, EC 1.1.1.1
   NAD + cis-3-Chloro-2-propene-1-ol ⇌ H+ + NADH + cis-3-Chloroallyl aldehyde  (cytosol)
   Genes: PRDB01000001_1_326 or PRDB01000002_1_223 or PRDB01000007_1_140 or PRDB01000007_1_37 or PRDB01000014_1_155 or PRDB01000020_1_113

41. glycine oxidase, EC 1.4.3.3, 1.4.3.19
   O2 + Glycine → H+ + H2O2 + Iminoglycine  (cytosol)

Genes: PRDB01000001_1_1042, PRDB01000001_1_181, PRDB01000001_1_379, PRDB01000003_1_28, PRDB01000017_1_22, PRDB01000001_1_1043, PRDB01000022_1_47, PRDB01000022_1_48, PRDB01000009_1_19, PRDB01000001_1_326, PRDB01000002_1_223, PRDB01000007_1_140, PRDB01000007_1_37, PRDB01000014_1_155, PRDB01000020_1_113, PRDB01000001_1_1039, PRDB01000011_1_194, PRDB01000001_1_1184, PRDB01000004_1_70, PRDB01000009_1_18, PRDB01000013_1_88, PRDB01000018_1_3, PRDB01000024_1_72, PRDB01000001_1_717, PRDB01000001_1_827, PRDB01000004_1_69, PRDB01000015_1_148, PRDB01000022_1_14

Subsystem: butanol and isobutanol biosynthesis (engineered)